# Microbial metabolism in diverse environments - Rhinichthys klamathensis goyatoka (western speckled dace) (part 2 of 2)
KEGG pathway rkg01120
Organism: Rhinichthys klamathensis goyatoka (western speckled dace) (Eukaryotes > Animals > Fishes > Cypriniformes)
Genes are placed on KEGG's reference pathway by orthology. The organism may not use every step.

## Further reactions
* 2-Oxoglutarate <=> Succinyl-CoA. 2-Oxoglutarate + CoA + NAD+ <=> Succinyl-CoA + CO2 + NADH + H+ (R08549, EC 1.2.1.105). Catalysed by 2-oxoglutarate dehydrogenase E1 component: ogdhl (130077606), ogdha (130081984), ogdhb (130094921); dihydrolipoyl dehydrogenase: dldh; 2-oxoglutarate dehydrogenase E2 component (dihydrolipoamide succinyltransferase): dlst (130071334).
* L-Glutamate <=> 4-Aminobutanoate. L-Glutamate <=> 4-Aminobutanoate + CO2 (R00261, EC 4.1.1.15). Catalysed by glutamate decarboxylase: gad2 (130084433), gad3 (130089366), gad1b (130100582), gad1a (130102868).
* 4-Aminobutanoate <=> Succinate semialdehyde. 4-Aminobutanoate + 2-Oxoglutarate <=> Succinate semialdehyde + L-Glutamate (R01648, EC 2.6.1.19). Catalysed by 4-aminobutyrate aminotransferase / (S)-3-amino-2-methylpropionate transaminase: abat (130090684).
* L-Glutamate <=> L-Glutamyl-tRNA(Glu). tRNA(Glu) + L-Glutamate + ATP <=> L-Glutamyl-tRNA(Glu) + Diphosphate + AMP (R05578, EC 6.1.1.17). Catalysed by bifunctional glutamyl/prolyl-tRNA synthetase: eprs1 (130080231).
* 5-Aminolevulinate <=> Porphobilinogen. 2 5-Aminolevulinate <=> Porphobilinogen + 2 H2O (R00036, EC 4.2.1.24). Catalysed by porphobilinogen synthase: alad (130071085).
* Porphobilinogen <=> Hydroxymethylbilane. 4 Porphobilinogen + H2O <=> Hydroxymethylbilane + 4 Ammonia (R00084, EC 2.5.1.61). Catalysed by hydroxymethylbilane synthase: hmbsa (130079624), hmbsb (130096745).
* Isocitrate <=> 2-Oxoglutarate. Isocitrate + NAD+ <=> 2-Oxoglutarate + CO2 + NADH + H+ (R00709, EC 1.1.1.41). Catalysed by isocitrate dehydrogenase (NAD+): idh3b (130076909), 130081674, idh3a (130099311), idh3g (130102209).
* 3-Phospho-D-glycerate <=> 3-Phosphonooxypyruvate. 3-Phospho-D-glycerate + NAD+ <=> 3-Phosphonooxypyruvate + NADH + H+ (R01513, EC 1.1.1.95). Catalysed by D-3-phosphoglycerate dehydrogenase / 2-oxoglutarate reductase: phgdh (130105463).
* D-Ribose 5-phosphate <=> 5-Phospho-alpha-D-ribose 1-diphosphate. ATP + D-Ribose 5-phosphate <=> AMP + 5-Phospho-alpha-D-ribose 1-diphosphate (R01049, EC 2.7.6.1). Catalysed by ribose-phosphate pyrophosphokinase: prps1b (130076778), prps1a (130091896).
* L-Pipecolate <=> (S)-2,3,4,5-Tetrahydropyridine-2-carboxylate. L-Pipecolate + Oxygen <=> (S)-2,3,4,5-Tetrahydropyridine-2-carboxylate + Hydrogen peroxide (R02204, EC 1.5.3.7). Catalysed by sarcosine oxidase / L-pipecolate oxidase: pipox (130096766).
* L-2-Aminoadipate 6-semialdehyde <=> L-2-Aminoadipate. L-2-Aminoadipate 6-semialdehyde + NAD+ + H2O <=> L-2-Aminoadipate + NADH + H+ (R03102, EC 1.2.1.31). Catalysed by aldehyde dehydrogenase family 7 member A1: aldh7a1.
* L-2-Aminoadipate 6-semialdehyde <=> L-2-Aminoadipate. L-2-Aminoadipate 6-semialdehyde + NADP+ + H2O <=> L-2-Aminoadipate + NADPH + H+ (R03103, EC 1.2.1.31). Catalysed by aldehyde dehydrogenase family 7 member A1: aldh7a1.
* L-Serine <=> 5,10-Methylenetetrahydromethanopterin. L-Serine + 5,6,7,8-Tetrahydromethanopterin <=> 5,10-Methylenetetrahydromethanopterin + Glycine + H2O (R09099, EC 2.1.2.1). Catalysed by glycine hydroxymethyltransferase: 130094996, 130094998, 130094999.
* 2-Phospho-D-glycerate <=> 3-Phospho-D-glycerate (R01518, EC 5.4.2.11). Catalysed by 2,3-bisphosphoglycerate-dependent phosphoglycerate mutase: pgam1a (130069336), pgam1b (130076126), pgam2 (130102253); bisphosphoglycerate/phosphoglycerate mutase: bpgm (130104475).
* alpha-D-Glucose 6-phosphate <=> beta-D-Fructose 6-phosphate (R02740, EC 5.3.1.9). Catalysed by glucose-6-phosphate isomerase: gpib, gpia.
* Homogentisate <=> 4-Maleylacetoacetate. Homogentisate + Oxygen <=> 4-Maleylacetoacetate (R02519, EC 1.13.11.5). Catalysed by homogentisate 1,2-dioxygenase: hgd (130083932).
* 4-Maleylacetoacetate <=> 4-Fumarylacetoacetate (R03181, EC 5.2.1.2). Catalysed by maleylacetoacetate isomerase: gstz1 (130080202).
* 3-Fumarylpyruvate <=> Fumarate + Pyruvate. 3-Fumarylpyruvate + H2O <=> Fumarate + Pyruvate (R01085, EC 3.7.1.5). Catalysed by acylpyruvate hydrolase: fahd1 (130106024).
* Gentisate aldehyde <=> 2,5-Dihydroxybenzoate. 2,5-Dihydroxybenzoate + Hydrogen peroxide <=> Gentisate aldehyde + Oxygen + H2O (R02657, EC 1.2.3.1). Catalysed by aldehyde oxidase: aox5 (130089335), aox6 (130089336).
* S-(Hydroxymethyl)glutathione <=> S-Formylglutathione. S-(Hydroxymethyl)glutathione + NAD+ <=> S-Formylglutathione + NADH + H+ (R06983, EC 1.1.1.284). Catalysed by S-(hydroxymethyl)glutathione dehydrogenase / alcohol dehydrogenase: adh5 (130075937), 130095155, 130102906, 130102918.
* S-Formylglutathione <=> Formate. S-Formylglutathione + H2O <=> Formate + Glutathione (R00527, EC 3.1.2.12). Catalysed by S-formylglutathione hydrolase: esd (130085947).
* 5-Methyltetrahydrofolate <=> 5,10-Methylenetetrahydrofolate. 5-Methyltetrahydrofolate + NADP+ <=> 5,10-Methylenetetrahydrofolate + NADPH + H+ (R01224, EC 1.5.1.53). Catalysed by methylenetetrahydrofolate reductase (NADPH): mthfr (130082031).
* Xanthine <=> Urate. Xanthine + NAD+ + H2O <=> Urate + NADH + H+ (R02103, EC 1.17.1.4). Catalysed by xanthine dehydrogenase/oxidase: xdh (130076934).
* Urate <=> 5-Hydroxyisourate. Urate + Oxygen + H2O <=> 5-Hydroxyisourate + Hydrogen peroxide (R02106, EC 1.7.3.3). Catalysed by urate oxidase: uox (130078095).
* 5-Hydroxyisourate <=> 5-Hydroxy-2-oxo-4-ureido-2,5-dihydro-1H-imidazole-5-carboxylate. 5-Hydroxyisourate + H2O <=> 5-Hydroxy-2-oxo-4-ureido-2,5-dihydro-1H-imidazole-5-carboxylate (R06601, EC 3.5.2.17). Catalysed by 5-hydroxyisourate hydrolase: urahb (130083300).
* (S)-Allantoin <=> Allantoate. (S)-Allantoin + H2O <=> Allantoate (R02425, EC 3.5.2.5). Catalysed by allantoinase: zgc:103559 (130081280).
* Allantoate <=> (S)-Ureidoglycolate + Urea. Allantoate + H2O <=> (S)-Ureidoglycolate + Urea (R02422, EC 3.5.3.4). Catalysed by allantoicase: allc (130075481).
* Ammonia <=> L-Glutamine. ATP + L-Glutamate + Ammonia <=> ADP + Orthophosphate + L-Glutamine (R00253, EC 6.3.1.2). Catalysed by glutamine synthetase: 130078693, 130078698, glulb (130081243), glula (130094470).
* 1,3,7-Trimethyluric acid <=> 3,6,8-Trimethylallantoin. 1,3,7-Trimethyluric acid + Oxygen + 2 H2O <=> 3,6,8-Trimethylallantoin + CO2 + Hydrogen peroxide (R07981, EC 1.7.3.3). Catalysed by urate oxidase: uox.
* 3'-Phosphoadenylyl sulfate <=> Adenylyl sulfate. 3'-Phosphoadenylyl sulfate + H2O <=> Adenylyl sulfate + Orthophosphate (R00508, EC 3.1.3.7). Catalysed by 3'(2'), 5'-bisphosphate nucleotidase: bpnt1 (130096057); Golgi-resident PAP phosphatase: bpnt2 (130094507).
* Sulfite <=> Sulfate. Sulfite + Oxygen + H2O <=> Sulfate + Hydrogen peroxide (R00533, EC 1.8.3.1). Catalysed by sulfite oxidase: suox (130086224).
* Hydrogen sulfide <=> S-Sulfanylglutathione. Hydrogen sulfide + Glutathione + Quinone <=> S-Sulfanylglutathione + Hydroquinone (R11929, EC 1.8.5.8). Catalysed by eukaryotic sulfide quinone oxidoreductase: sqor (130099339).
* S-Sulfanylglutathione <=> Sulfite. S-Sulfanylglutathione + Oxygen + H2O <=> Glutathione + Sulfite (R08678, EC 1.13.11.18). Catalysed by sulfur dioxygenase: ethe1 (130091546).
* Methanethiol <=> Hydrogen sulfide. Methanethiol + Oxygen + H2O <=> Hydrogen sulfide + Formaldehyde + Hydrogen peroxide (R01851, EC 1.8.3.4). Catalysed by methanethiol oxidase: selenbp1 (130104386).
* Thiosulfate <=> Sulfite. Thiosulfate + Cyanide ion <=> Sulfite + Thiocyanate (R01931, EC 2.8.1.1). Catalysed by thiosulfate/3-mercaptopyruvate sulfurtransferase: mpst (130075978).
* Carbamoyl phosphate <=> Ammonia + CO2. 2 ATP + Ammonia + CO2 + H2O <=> 2 ADP + Orthophosphate + Carbamoyl phosphate (R00149, EC 6.3.4.16). Catalysed by carbamoyl-phosphate synthase (ammonia): cps1 (130096638).
* D-Glucose 1-phosphate <=> UDP-glucose. UTP + D-Glucose 1-phosphate <=> Diphosphate + UDP-glucose (R00289, EC 2.7.7.9). Catalysed by UTP--glucose-1-phosphate uridylyltransferase: ugp2a (130087324), ugp2b (130097461).
* UDP-glucose <=> UDP-glucuronate. UDP-glucose + H2O + 2 NAD+ <=> UDP-glucuronate + 2 NADH + 2 H+ (R00286, EC 1.1.1.22). Catalysed by UDPglucose 6-dehydrogenase: ugdh (130099382).
* O-Phospho-L-serine <=> L-Serine. O-Phospho-L-serine + H2O <=> L-Serine + Orthophosphate (R00582, EC 3.1.3.3). Catalysed by phosphoserine phosphatase: psph (130104267).
* Ethanol <=> Acetaldehyde. Ethanol + NADP+ <=> Acetaldehyde + NADPH + H+ (R00746, EC 1.1.1.2). Catalysed by alcohol dehydrogenase (NADP+): akr1a1b (130091502), akr1a1a (130103698).
* Ethanol <=> Acetaldehyde. Ethanol + NAD+ <=> Acetaldehyde + NADH + H+ (R00754, EC 1.1.1.1). Catalysed by S-(hydroxymethyl)glutathione dehydrogenase / alcohol dehydrogenase: adh5, 130095155, 130102906, 130102918.
* D-Fructose 1-phosphate <=> Glycerone phosphate. D-Fructose 1-phosphate <=> Glycerone phosphate + D-Glyceraldehyde (R02568, EC 4.1.2.13). Catalysed by fructose-bisphosphate aldolase, class I: aldob, aldoca, aldoab, aldoaa, aldocb.
* alpha-D-Glucose <=> beta-D-Glucose (R01602, EC 5.1.3.3). Catalysed by aldose 1-epimerase: galm (130083174).
* D-Glucono-1,5-lactone <=> D-Gluconic acid. D-Glucono-1,5-lactone + H2O <=> D-Gluconic acid (R01519, EC 3.1.1.17). Catalysed by gluconolactonase: rgn (130101233).
* beta-D-Glucose <=> beta-D-Glucose 6-phosphate. ATP + beta-D-Glucose <=> ADP + beta-D-Glucose 6-phosphate (R01600, EC 2.7.1.1, 2.7.1.2). Catalysed by hexokinase: hk2 (130088083), hkdc1 (130089706), hk1 (130089708); glucokinase: gck (130081876).
* beta-D-Glucose <=> beta-D-Glucose 6-phosphate. beta-D-Glucose + ADP <=> beta-D-Glucose 6-phosphate + AMP (R09086, EC 2.7.1.147). Catalysed by ADP-dependent glucokinase: adpgk2 (130089040), adpgk (130106464).
* alpha-D-Glucose <=> alpha-D-Glucose 6-phosphate. ATP + alpha-D-Glucose <=> ADP + alpha-D-Glucose 6-phosphate (R01786, EC 2.7.1.1, 2.7.1.2). Catalysed by hexokinase: hk2, hkdc1, hk1; glucokinase: gck.
* alpha-D-Glucose <=> alpha-D-Glucose 6-phosphate. alpha-D-Glucose + ADP <=> alpha-D-Glucose 6-phosphate + AMP (R09085, EC 2.7.1.147). Catalysed by ADP-dependent glucokinase: adpgk2, adpgk.
* D-Glucose 1-phosphate <=> alpha-D-Glucose 6-phosphate (R00959, EC 5.4.2.2). Catalysed by phosphoglucomutase: pgm1 (130091123), 130096858; phosphoglucomutase / phosphopentomutase: pgm2 (130089501).
* Butanoyl-CoA <=> Crotonoyl-CoA. Butanoyl-CoA + FAD <=> FADH2 + Crotonoyl-CoA (R01175, EC 1.3.8.1). Catalysed by butyryl-CoA dehydrogenase: acads (130094903).
* Benzoyl phosphate <=> Benzoate. Benzoyl phosphate + H2O <=> Benzoate + Orthophosphate (R01421, EC 3.6.1.7). Catalysed by acylphosphatase: acyp1 (130076704), acyp2 (130079890).
* D-Glucuronate <=> D-Glucuronate 1-phosphate. ATP + D-Glucuronate <=> ADP + D-Glucuronate 1-phosphate (R01476, EC 2.7.1.43). Catalysed by glucuronokinase: gkup (130096711).
* Pyridoxal <=> 4-Pyridoxate. Pyridoxal + Oxygen + H2O <=> 4-Pyridoxate + Hydrogen peroxide (R01709, EC 1.2.3.1). Catalysed by aldehyde oxidase: aox5, aox6.
* Pyridoxamine <=> Pyridoxal. Pyridoxamine + H2O + Oxygen <=> Pyridoxal + Ammonia + Hydrogen peroxide (R01710, EC 1.4.3.5). Catalysed by pyridoxamine 5'-phosphate oxidase: pnpo (130088769).
* Pyridoxine <=> Pyridoxal. Pyridoxine + Oxygen <=> Pyridoxal + Hydrogen peroxide (R01711, EC 1.4.3.5). Catalysed by pyridoxamine 5'-phosphate oxidase: pnpo.
* L-Threonine <=> Glycine. L-Threonine <=> Glycine + Acetaldehyde (R00751, EC 4.1.2.48). Catalysed by threonine aldolase: tha1 (130105408).
* (S)-Lactate <=> Pyruvate. (S)-Lactate + NAD+ <=> Pyruvate + NADH + H+ (R00703, EC 1.1.1.27). Catalysed by L-lactate dehydrogenase: ldhba (130071133), ldha (130086011), ldhbb (130106425).
* epsilon-Caprolactone <=> 6-Hydroxyhexanoic acid. epsilon-Caprolactone + H2O <=> 6-Hydroxyhexanoic acid (R03751, EC 3.1.1.17). Catalysed by gluconolactonase: rgn.
* 6-Hydroxyhexanoic acid <=> Adipate semialdehyde. 6-Hydroxyhexanoic acid + NADP+ <=> Adipate semialdehyde + NADPH + H+ (R05231, EC 1.1.1.2). Catalysed by alcohol dehydrogenase (NADP+): akr1a1b, akr1a1a.
* 3-Hydroxy-3-(4-methylpent-3-en-1-yl)glutaryl-CoA <=> 7-Methyl-3-oxo-6-octenoyl-CoA. 3-Hydroxy-3-(4-methylpent-3-en-1-yl)glutaryl-CoA <=> 7-Methyl-3-oxo-6-octenoyl-CoA + Acetate (R08090, EC 4.1.3.4). Catalysed by hydroxymethylglutaryl-CoA lyase: hmgcll1 (130092334), hmgcl (130097493).
* 3-Hydroxy-5-methylhex-4-enoyl-CoA <=> 5-Methyl-3-oxo-4-hexenoyl-CoA. 3-Hydroxy-5-methylhex-4-enoyl-CoA + NAD+ <=> 5-Methyl-3-oxo-4-hexenoyl-CoA + NADH + H+ (R08094, EC 1.1.1.35). Catalysed by 3-hydroxyacyl-CoA dehydrogenase: hadh.
* O-Phospho-L-serine <=> 3-Phosphonooxypyruvate. O-Phospho-L-serine + 2-Oxoglutarate <=> 3-Phosphonooxypyruvate + L-Glutamate (R04173, EC 2.6.1.52). Catalysed by phosphoserine aminotransferase: psat1 (130069110).
* Protoanemonin <=> cis-Acetylacrylate. Protoanemonin + H2O <=> cis-Acetylacrylate (R05510, EC 3.1.1.45). Catalysed by carboxymethylenebutenolidase: 130087656.
* cis-4-Carboxymethylenebut-2-en-4-olide <=> 2-Maleylacetate. cis-4-Carboxymethylenebut-2-en-4-olide + H2O <=> 2-Maleylacetate (R03893, EC 3.1.1.45). Catalysed by carboxymethylenebutenolidase: 130087656.
* Chloroacetaldehyde <=> Chloroacetic acid. Chloroacetaldehyde + NAD+ + H2O <=> Chloroacetic acid + NADH + H+ (R05286, EC 1.2.1.3). Catalysed by aldehyde dehydrogenase (NAD+): 130069090, aldh3a2b, aldh3a1, aldh3a2a, aldh16a1.
* trans-3-Chloro-2-propene-1-ol <=> trans-3-Chloroallyl aldehyde. trans-3-Chloro-2-propene-1-ol + NAD+ <=> trans-3-Chloroallyl aldehyde + NADH + H+ (R05233, EC 1.1.1.1). Catalysed by S-(hydroxymethyl)glutathione dehydrogenase / alcohol dehydrogenase: adh5, 130095155, 130102906, 130102918.
* trans-3-Chloroallyl aldehyde <=> trans-3-Chloroacrylic acid. trans-3-Chloroallyl aldehyde + H2O <=> trans-3-Chloroacrylic acid + 2 H+ (R05237, EC 1.2.1.3). Catalysed by aldehyde dehydrogenase (NAD+): 130069090, aldh3a2b, aldh3a1, aldh3a2a, aldh16a1.
* cis-3-Chloro-2-propene-1-ol <=> cis-3-Chloroallyl aldehyde. cis-3-Chloro-2-propene-1-ol + NAD+ <=> cis-3-Chloroallyl aldehyde + NADH + H+ (R05234, EC 1.1.1.1). Catalysed by S-(hydroxymethyl)glutathione dehydrogenase / alcohol dehydrogenase: adh5, 130095155, 130102906, 130102918.
* cis-3-Chloroallyl aldehyde <=> cis-3-Chloroacrylic acid. cis-3-Chloroallyl aldehyde + H2O <=> cis-3-Chloroacrylic acid + 2 H+ (R05238, EC 1.2.1.3). Catalysed by aldehyde dehydrogenase (NAD+): 130069090, aldh3a2b, aldh3a1, aldh3a2a, aldh16a1.
* Phenylacetaldehyde <=> Phenylacetic acid. Phenylacetaldehyde + NAD+ + H2O <=> Phenylacetic acid + NADH + H+ (R02536, EC 1.2.1.5). Catalysed by aldehyde dehydrogenase (NAD(P)+): aldh3b1, aldh3b4.
* Phenylacetaldehyde <=> Phenylacetic acid. Phenylacetaldehyde + NADP+ + H2O <=> Phenylacetic acid + NADPH + H+ (R02537, EC 1.2.1.5). Catalysed by aldehyde dehydrogenase (NAD(P)+): aldh3b1, aldh3b4.
* cis-2-Chloro-4-carboxymethylenebut-2-en-1,4-olide <=> 2-Chloromaleylacetate. cis-2-Chloro-4-carboxymethylenebut-2-en-1,4-olide + H2O <=> 2-Chloromaleylacetate (R05511, EC 3.1.1.45). Catalysed by carboxymethylenebutenolidase: 130087656.
* trans-4-Carboxymethylenebut-2-en-4-olide <=> 2-Maleylacetate. trans-4-Carboxymethylenebut-2-en-4-olide + H2O <=> 2-Maleylacetate (R06838, EC 3.1.1.45). Catalysed by carboxymethylenebutenolidase: 130087656.
* 2,5-Dichloro-carboxymethylenebut-2-en-4-olide <=> 2,5-Dichloro-4-oxohex-2-enedioate. 2,5-Dichloro-carboxymethylenebut-2-en-4-olide + H2O <=> 2,5-Dichloro-4-oxohex-2-enedioate (R06835, EC 3.1.1.45). Catalysed by carboxymethylenebutenolidase: 130087656.
* 1-Hydroxymethylnaphthalene <=> 1-Naphthaldehyde. 1-Hydroxymethylnaphthalene + NAD+ <=> 1-Naphthaldehyde + NADH + H+ (R06917, EC 1.1.1.1). Catalysed by S-(hydroxymethyl)glutathione dehydrogenase / alcohol dehydrogenase: adh5, 130095155, 130102906, 130102918.
* (2-Naphthyl)methanol <=> 2-Naphthaldehyde. (2-Naphthyl)methanol + NAD+ <=> 2-Naphthaldehyde + NADH + H+ (R06927, EC 1.1.1.1). Catalysed by S-(hydroxymethyl)glutathione dehydrogenase / alcohol dehydrogenase: adh5, 130095155, 130102906, 130102918.
* 2,4-Diamino-6-nitrotoluene <=> 4-Acetamido-2-amino-6-nitrotoluene. 2,4-Diamino-6-nitrotoluene + Acetyl-CoA <=> 4-Acetamido-2-amino-6-nitrotoluene + CoA (R08036, EC 2.3.1.5). Catalysed by arylamine N-acetyltransferase: 130069731, zgc:101040 (130077737).
* Citronellyl-CoA <=> Geranoyl-CoA. Citronellyl-CoA + Acceptor <=> Geranoyl-CoA + Reduced acceptor (R08089, EC 1.3.99.-). Catalysed by citronellyl-CoA dehydrogenase: zgc:85777 (130084325).
* 5-Fluoromuconolactone <=> 2-Maleylacetate. 5-Fluoromuconolactone + H2O <=> 2-Maleylacetate + Hydrofluoric acid (R08120, EC 3.1.1.45). Catalysed by carboxymethylenebutenolidase: 130087656.
* 4-Fluoromuconolactone <=> 2-Maleylacetate. 4-Fluoromuconolactone + H2O <=> 2-Maleylacetate + Hydrofluoric acid (R08121, EC 3.1.1.45). Catalysed by carboxymethylenebutenolidase: 130087656.
* L-Fucose <=> L-Fucono-1,5-lactone. L-Fucose + NAD+ <=> L-Fucono-1,5-lactone + NADH + H+ (R08926, EC 1.1.1.122). Catalysed by D-threo-aldose 1-dehydrogenase: hsd17b14 (130078615).
* L-Fuconate <=> 2-Dehydro-3-deoxy-L-fuconate. L-Fuconate <=> 2-Dehydro-3-deoxy-L-fuconate + H2O (R03688, EC 4.2.1.68). Catalysed by L-fuconate dehydratase: enosf1 (130069360).
* 2,3,5-Trichlorodienelactone <=> 2,3,5-Trichloromaleylacetate. 2,3,5-Trichlorodienelactone + H2O <=> 2,3,5-Trichloromaleylacetate (R09136, EC 3.1.1.45). Catalysed by carboxymethylenebutenolidase: 130087656.
* 3-Chloro-2-methyldienelactone <=> 3-Chloro-2-methylmaleylacetate. 3-Chloro-2-methyldienelactone + H2O <=> 3-Chloro-2-methylmaleylacetate (R09220, EC 3.1.1.45). Catalysed by carboxymethylenebutenolidase: 130087656.
* 2-Chloro-5-methyl-cis-dienelactone <=> 2-Chloro-5-methylmaleylacetate. 2-Chloro-5-methyl-cis-dienelactone + H2O <=> 2-Chloro-5-methylmaleylacetate (R09222, EC 3.1.1.45). Catalysed by carboxymethylenebutenolidase: 130087656.

## Other genes on the map
* amacr (130102282): alpha-methylacyl-CoA racemase [K01796; EC 5.1.99.4]
* fuom (130089618): L-fucose mutarotase [K02431; EC 5.1.3.29]
* pdhx (130083245): dihydrolipoamide dehydrogenase-binding protein of pyruvate dehydrogenase complex [K13997]

## Modules complete in this genome
* Pentose phosphate pathway (Pentose phosphate cycle) (M00004)
* Pentose phosphate pathway, oxidative phase, glucose-6P => ribulose-5P (M00006)
* Pentose phosphate pathway, non-oxidative phase, fructose-6P => ribose-5P (M00007)
